Starch and sucrose metabolism in an organism or community that the file does not name
Subsystem of Eubacterium_SEED_model (itsamit/BovineGut), a genome-scale metabolic model of an organism or community that the file does not name. It holds 14 reactions and 36 genes.
The model file names no subsystems; reactions are grouped by the subsystem or pathway that their identifiers have in BiGG, VMH, KEGG or MetaCyc, so a group may be only a fragment of its pathway.

1. maltose glucohydrolase (rxn00022_c0), EC 3.2.1.20
   H2O + Maltose => 2 D-Glucose  (cytosol_0)
   Genes: fig|6666666.1032887.peg.1682 or fig|6666666.1032887.peg.2150 or fig|6666666.1032887.peg.1813

2. Amylomaltase (maltotetraose) (rxn08127_c0), EC 2.4.1.25, 2.4.1.8, 3.2.1.20
   Maltose + Maltotetraose <=> D-Glucose + Maltopentaose  (cytosol_0)
   Genes: fig|6666666.1032887.peg.3959 or fig|6666666.1032887.peg.3877

3. D-Glucoside glucohydrolase (rxn06403_c0), EC 3.2.1.21
   H2O + D-Glucoside <=> D-Glucose + ROH  (cytosol_0)
   Genes: fig|6666666.1032887.peg.3240

4. Amylomaltase (maltopentaose) (rxn08128_c0), EC 2.4.1.25, 2.4.1.8, 3.2.1.20
   Maltose + Maltopentaose <=> D-Glucose + Maltohexaose  (cytosol_0)
   Genes: fig|6666666.1032887.peg.3877 or fig|6666666.1032887.peg.3959

5. Amylomaltase (maltotriose) (rxn08126_c0), EC 2.4.1.25, 2.4.1.8, 3.2.1.20
   Maltose + Amylotriose <=> D-Glucose + Maltotetraose  (cytosol_0)
   Genes: fig|6666666.1032887.peg.3959 or fig|6666666.1032887.peg.3877

6. Dextrin 6-alpha-D-glucanohydrolase (rxn06094_c0), EC 3.2.1.33
   H2O + Starch <=> D-Glucose + Amylose  (cytosol_0)
   Genes: fig|6666666.1032887.peg.771 or fig|6666666.1032887.peg.3731 or fig|6666666.1032887.peg.3719 or fig|6666666.1032887.peg.3880 or fig|6666666.1032887.peg.770

7. Maltose alpha-D-glucosylmutase (rxn01134_c0), EC 5.4.99.16
   Maltose <=> TRHL  (cytosol_0)
   Genes: fig|6666666.1032887.peg.3033

8. cellobiose glucohydrolase (rxn00020_c0), EC 3.2.1.21
   H2O + CELB => 2 beta-D-Glucose  (cytosol_0)
   Genes: fig|6666666.1032887.peg.1048 or fig|6666666.1032887.peg.3613 or fig|6666666.1032887.peg.2885 or fig|6666666.1032887.peg.1974 or fig|6666666.1032887.peg.675 or fig|6666666.1032887.peg.2996 or fig|6666666.1032887.peg.747 or fig|6666666.1032887.peg.798 or fig|6666666.1032887.peg.3611 or fig|6666666.1032887.peg.3612 or fig|6666666.1032887.peg.673 or fig|6666666.1032887.peg.3264 or fig|6666666.1032887.peg.674 or fig|6666666.1032887.peg.3240

9. beta-D-Glucose 1-phosphate 1,6-phosphomutase (rxn01967_c0), EC 5.4.2.6
   beta-D-Glucose 1-phosphate <=> beta-D-Glucose 6-phosphate  (cytosol_0)
   Genes: fig|6666666.1032887.peg.650 or fig|6666666.1032887.peg.650

10. cellobiose glucohydrolase (rxn00222_c0), EC 3.2.1.21, 3.2.1.74
   H2O + CELB => 2 D-Glucose  (cytosol_0)
   Genes: fig|6666666.1032887.peg.1048 or fig|6666666.1032887.peg.2885 or fig|6666666.1032887.peg.3613 or fig|6666666.1032887.peg.1974 or fig|6666666.1032887.peg.675 or fig|6666666.1032887.peg.2996 or fig|6666666.1032887.peg.798 or fig|6666666.1032887.peg.747 or fig|6666666.1032887.peg.3612 or fig|6666666.1032887.peg.3611 or fig|6666666.1032887.peg.673 or fig|6666666.1032887.peg.3264 or fig|6666666.1032887.peg.674 or fig|6666666.1032887.peg.3240

11. sucrose phosphate alpha D glucosyltransferase (rxn00577_c0), EC 2.4.1.7
   Phosphate + Sucrose <=> D-Fructose + Glucose-1-phosphate  (cytosol_0)
   Genes: fig|6666666.1032887.peg.1906

12. ATP alpha D glucose 1 phosphate adenylyltransferase (rxn00695_c0), EC 2.7.7.27
   ATP + Glucose-1-phosphate <=> PPi + ADPglucose  (cytosol_0)
   Genes: (fig|6666666.1032887.peg.61) and (fig|6666666.1032887.peg.1408 or fig|6666666.1032887.peg.62 or fig|6666666.1032887.peg.1407)

13. 3 phospho D glyceroyl phosphate alpha D glucose 1 phosphate 6 phosphotransferase (rxn01215_c0), EC 2.7.1.106
   H+ + Glucose-1-phosphate + 1,3-Bisphospho-D-glycerate <=> 3-Phosphoglycerate + alpha-D-glucose-1,6-biphosphate  (cytosol_0)
   Genes: fig|6666666.1032887.peg.1574 or fig|6666666.1032887.peg.3004 or fig|6666666.1032887.peg.3911

14. CTP alpha D glucose 1 phosphate cytidylyltransferase (rxn00702_c0), EC 2.7.7.33
   CTP + Glucose-1-phosphate <=> PPi + CDP-glucose  (cytosol_0)
   Genes: fig|6666666.1032887.peg.1853 or fig|6666666.1032887.peg.2915

Genes: fig|6666666.1032887.peg.1682, fig|6666666.1032887.peg.2150, fig|6666666.1032887.peg.1813, fig|6666666.1032887.peg.3959, fig|6666666.1032887.peg.3877, fig|6666666.1032887.peg.3033, fig|6666666.1032887.peg.61, fig|6666666.1032887.peg.1408, fig|6666666.1032887.peg.62, fig|6666666.1032887.peg.1407, fig|6666666.1032887.peg.3240, fig|6666666.1032887.peg.1048, fig|6666666.1032887.peg.3613, fig|6666666.1032887.peg.2885, fig|6666666.1032887.peg.1974, fig|6666666.1032887.peg.675, fig|6666666.1032887.peg.2996, fig|6666666.1032887.peg.747, fig|6666666.1032887.peg.798, fig|6666666.1032887.peg.3611, fig|6666666.1032887.peg.3612, fig|6666666.1032887.peg.673, fig|6666666.1032887.peg.3264, fig|6666666.1032887.peg.674, fig|6666666.1032887.peg.1574, fig|6666666.1032887.peg.3004, fig|6666666.1032887.peg.3911, fig|6666666.1032887.peg.650, fig|6666666.1032887.peg.1853, fig|6666666.1032887.peg.2915, fig|6666666.1032887.peg.771, fig|6666666.1032887.peg.3731, fig|6666666.1032887.peg.3719, fig|6666666.1032887.peg.3880, fig|6666666.1032887.peg.770, fig|6666666.1032887.peg.1906